SRR9206441.asm1 (Gibbons-Lab/2021_microbiome_course_data): genome-scale metabolic model of an organism or community that the file does not name
File SRR9206441.asm1.xml.gz in the GitHub repository Gibbons-Lab/2021_microbiome_course_data.
Description: This model was built with CarveMe version 1.5.1

The model has 2569 reactions, 1580 metabolites and 708 genes. Metabolites by compartment: cytosol 1050, periplasm 275, extracellular space 255.
The model file names no subsystems; reactions are grouped by the subsystem or pathway that their identifiers have in BiGG, VMH, KEGG or MetaCyc, so a group may be only a fragment of its pathway.

Subsystems (reactions, genes):
- Exchange and demand reactions: 249, 0
- Transport, Inner Membrane: 218, 80
- Transport: 142, 92
- Alternate Carbon Metabolism: 137, 105
- Nucleotide Salvage Pathway: 121, 58
- Cofactor and Prosthetic Group Biosynthesis: 121, 96
- Glycerophospholipid metabolism: 110, 18
- PHAs Metabolism: 95, 3
- Transport, Outer Membrane Porin: 84, 3
- Fatty Acid Metabolism: 65, 10
- Inorganic Ion Transport and Metabolism: 52, 51
- Nucleotide Metabolism: 45, 18
- Cell Envelope Biosynthesis: 44, 31
- Reactions with no subsystem: 44, 32
- Transport, extracellular: 42, 33
- Transport, Outer Membrane: 41, 8
- Membrane Lipid Metabolism: 37, 12
- Murein Recycling: 34, 15
- Amino Acid Metabolism: 31, 20
- Arginine and proline metabolism: 31, 20
- Purine and Pyrimidine Biosynthesis: 28, 30
- Glycolysis / Gluconeogenesis: 28, 37
- Methionine Metabolism: 27, 18
- Oxidative Phosphorylation: 24, 33
- Valine, leucine, and isoleucine metabolism: 21, 21
- Tyrosine, Tryptophan, and Phenylalanine Metabolism: 21, 27
- Pyrimidine metabolism: 21, 7
- Cofactor and Prosthetic Group Metabolism: 19, 23
- Folate Metabolism: 18, 18
- Histidine metabolism: 18, 14
- Cysteine Metabolism: 17, 24
- Pyruvate metabolism: 17, 26
- Butanoate metabolism: 16, 14
- Transport, solvent extrusion: 16, 7
- Citric Acid Cycle: 15, 19
- Amino acids and related molecules: 15, 8
- Threonine and Lysine Metabolism: 14, 17
- Pentose phosphate pathway: 14, 17
- Lipid Metabolism: 12, 7
- Glycine and Serine Metabolism: 12, 15
- Nitrogen metabolism: 12, 9
- ATP-driven transport: 11, 7
- Xenobiotic tolerance: 11, 4
- Murein Biosynthesis: 11, 9
- Purine metabolism: 9, 6
- Alanine and Aspartate Metabolism: 9, 16
- Glycine, serine and threonine metabolism: 9, 7
- Carbohydrates and related molecules: 9, 7
- Transport, ABC system: 8, 7
- Energy Production and Conversion: 8, 7
- Nucleotides: 8, 7
- Polyprenyl Metabolism: 8, 4
- Valine, leucine and isoleucine degradation: 8, 7
- Glutamate metabolism: 8, 16
- Metabolite Repair: 8, 2
- Central Metabolism: 7, 9
- Nucleotides and nucleic acids: 7, 4
- Transport of unknown mechanism: 7, 1
- Alternate Carbon, Levulinate Metabolism: 7, 2
- Lysine metabolism: 7, 3
- Fatty Acid Degradation: 7, 6
- Redox Metabolism: 7, 7
- Fatty acid activation: 7, 4
- Mannan Metabolism: 7, 1
- Lysine biosynthesis: 6, 4
- Secondary transporters: 6, 4
- Selenoamino acid metabolism: 6, 6
- Methylglyoxal Metabolism: 6, 7
- Starch and sucrose metabolism: 6, 8
- Fructose and mannose metabolism: 6, 8
- Folate biosynthesis: 6, 4
- Iron uptake and metabolism: 6, 4
- Aromatic Compounds Degradation, B Ketoadipate pathway: 5, 0
- Alternate Carbon and Nitrogen source, Amines and Polyamines Metabolism: 5, 1
- 4 hydroxyphenylacetate catabolism: 5, 1
- NAD Metabolism: 5, 2
- Carbohydrate Metabolism: 5, 3
- Lipids: 4, 5
- Sulfur metabolism: 4, 3
- Alginate biosynthesis: 4, 2
- Aromatic Compound degradation: 4, 3
- Heavy Metal Tolerance: 4, 3
- Galactose metabolism: 4, 4
- Energy Metabolism: 4, 3
- Membrane bioenergetics: 4, 4
- Sterol Biosynthesis: 4, 1
- Fatty acid synthesis: 4, 6
- TCA cycle: 4, 7
- Xylan Metabolism: 4, 2
- Glyoxylate Metabolism: 4, 4
- Anaplerotic Reactions: 4, 5
- Pentose and glucuronate interconversions: 3, 3
- Amino acid metabolism: Valine, Leucine and Isoleucine biosynthesis: 3, 3
- Riboflavin metabolism: 3, 3
- Other Amino Acid Metabolism: 3, 2
- Phenylalanine, tyrosine and tryptophan biosynthesis: 3, 4
- Nicotinate and nicotinamide metabolism: 3, 2
- Glyoxylate and dicarboxylate metabolism: 3, 5
- One carbon pool by folate: 3, 3
- Oxidoreduction of electron transfer metabolites: 3, 3
- Terpenoid backbone biosynthesis: 3, 3
- Vitamins and Cofactor Biosynthesis: 3, 2
- Stickland Reaction: 3, 2
- Inositol phosphate metabolism: 3, 3
- Pantothenate and CoA biosynthesis: 2, 2
- Ubiquinone and other terpenoid-quinone biosynthesis: 2, 2
- Benzoate degradation: 2, 1
- Alternate Carbon and Nitrogen source, Ectoine Metabolism: 2, 0
- Propanoate metabolism: 2, 2
- aminophosphonate metabolism: 2, 2
- Thiamine metabolism: 2, 2
- Coenzymes and prosthetic groups: 2, 2
- Purine metabolism (De novo): 2, 2
- beta-Alanine metabolism: 2, 2
- ROS Detoxification: 2, 2
- Alternate Carbon, Ascorbate and Aldarate Metabolism: 2, 1
- Photosynthesis: 2, 2
- Glucan Metabolism: 2, 3
- Nitrite metabolism: 2, 2
- Tyrosine metabolism: 2, 1
- Channel-type facilitator: 2, 3
- Biomass and maintenance functions: 2, 2
- Vitamin B6 metabolism: 2, 1
- Inorganic polyphosphates metabolism: 2, 1
- Aminosugar metabolism: 2, 6
- 1 2 Propanediol Catabolism: 1, 0
- Alternate Carbon: 1, 1
- Alternate Carbon, Butanediol Metabolism: 1, 2
- Amino acid metabolism: Cysteine and Methionine metabolism: 1, 1
- IMP Biosynthesis: 1, 2
- Glycerolipid metabolism: 1, 2
- Alanine, aspartate and glutamate metabolism: 1, 1
- Cell Envelope Biosynthesis, Cellulose Metabolism: 1, 1
- Other function: 1, 1
- Alternate Carbon and Nitrogen source, D Amino acids Metabolism: 1, 0
- Pyrimidine Biosynthesis: 1, 1
- Pyrimidine catabolism: 1, 2
- Methionine Salvage: 1, 0
- Methane metabolism: 1, 1
- Phosphate and sulfur: 1, 0
- Cholesterol metabolism: 1, 3
- Lysine degradation: 1, 0
- Photorespiration/Glyoxylate Degredation: 1, 1
- Calvin cycle/Pentose phosphate pathway: 1, 1
- Glutathione metabolism: 1, 2
- Hydrogen production: 1, 1
- Teichoic acid biosynthesis: 1, 1
- Sulfite metabolism: 1, 0
- Citrate cycle (TCA cycle): 1, 1
- Fatty acid elongation: 1, 4
- L-alpha-aminoadipic acid (L-AAA) biosynthesis: 1, 0
- Laminarine Metabolism: 1, 2
- Cofactor and Prosthetic Group Biosynthesis, Terpenoid backbone biosynthesis: 1, 1
- Cell Wall/Membrane/Envelope Metabolism: 1, 1
- Cofactor biosynthesis: Folate biosynthesis: 1, 2
- Respiratory chain: 1, 4
- Other: 1, 0
- Aromatic Acid Breakdown: 1, 1
- Gluconeogenesis: 1, 1
- Phenylalanine metabolism: 1, 0
- CoA Biosynthesis: 1, 1
- Translation: 1, 1
- Pyridoxine Metabolism: 1, 1
- Raffinose Metabolism: 1, 2
- Glycogen and sucrose metabolism: 1, 1
- FUM transport: 1, 1
- Thiamin Biosynthesis: 1, 0
- Tryptophan metabolism: 1, 5

Biomass reaction Biomass reaction: 0.000223 10-Formyltetrahydrofolate + 0.513689 L-Alanine + 0.000223 S-Adenosyl-L-methionine + 0.295792 L-Arginine + 0.241055 L-Asparagine + 0.241055 L-Aspartate + 54.1248 ATP + 0.005205 Calcium + 0.005205 Chloride + 0.000576 Coenzyme A + 0.0001 Co2+ + 0.133508 CTP + 0.000709 Copper + 0.09158 L-Cysteine + 0.026166 DATP + 0.027017 DCTP + 0.027017 DGTP + 0.026166 DTTP + 0.000223 Flavin adenine dinucleotide oxidized + 0.006715 Fe2+ + 0.007808 Iron (Fe3+) + 0.26316 L-Glutamine + 0.26316 L-Glutamate + 0.612638 Glycine + 0.215096 GTP + 48.6015 H2O + 0.094738 L-Histidine + 0.290529 L-Isoleucine + 0.195193 Potassium + 0.450531 L-Leucine + 0.343161 L-Lysine + 0.153686 L-Methionine + 0.008675 Magnesium + 0.000223 5,10-Methylenetetrahydrofolate + 0.000691 Manganese + 0.0001 Menaquinol 8 + 0.001831 Nicotinamide adenine dinucleotide + 0.000447 Nicotinamide adenine dinucleotide phosphate + 0.185265 L-Phenylalanine + 0.221055 L-Proline + 0.000223 Pyridoxal 5'-phosphate + 0.000223 Riboflavin C17H20N4O6 + 0.215792 L-Serine + 0.004338 Sulfate + 0.000223 5,6,7,8-Tetrahydrofolate + 0.000223 Thiamine diphosphate + 0.253687 L-Threonine + 0.056843 L-Tryptophan + 0.137896 L-Tyrosine + 0.1 Undecaprenyl-diphospho-N-acetylmuramoyl-(N-acetylglucosamine)-L-ala-D-glu-meso-2,6-diaminopimeloyl-D-ala-D-ala + 0.144104 UTP + 0.423162 L-Valine + 0.000341 Zinc => 53.95 ADP + 53.95 H+ + 53.9457 Phosphate + 0.773903 Diphosphate